One subsystem of GCA_042849935.1 (dienerlab/2026_strain_course), a genome-scale metabolic model of an organism or community that the file does not name: 6 reactions and 1 gene.

1. ATP:NAD+ 2'-phosphotransferase, EC 2.7.1.23
   ATP + NAD => H+ + ADP + NADP  (cytosol)
   Genes: BAABZL010000001_1_1742

2. NAD kinase (GTP), EC 2.7.1.23
   NAD + GTP => H+ + NADP + GDP  (cytosol)
   Genes: BAABZL010000001_1_1742

3. NAD kinase (dATP), EC 2.7.1.23
   NAD + dATP => H+ + NADP + dADP  (cytosol)
   Genes: BAABZL010000001_1_1742

4. NAD kinase (dGTP), EC 2.7.1.23
   NAD + dGTP => H+ + NADP + dGDP  (cytosol)
   Genes: BAABZL010000001_1_1742

5. NAD kinase (dCTP), EC 2.7.1.23
   NAD + dCTP => H+ + NADP + dCDP  (cytosol)
   Genes: BAABZL010000001_1_1742

6. NAD kinase (dTTP), EC 2.7.1.23
   NAD + TTP => H+ + NADP + dTDP  (cytosol)
   Genes: BAABZL010000001_1_1742

Subsystem: NAD phosphorylation and dephosphorylation